One subsystem of AGORA2 Escherichia coli MP020980 2, a genome-scale metabolic model of Escherichia coli MP020980 2, version 2.01: 17 reactions and 23 genes.

1. galactose-6-phosphate isomerase, EC 5.3.1.26
   6-Phospho-D-galactose ⇌ D-Tagatose 6-phosphate  (cytosol)
   Genes: ECMP0209802_RS23020 or WP_000151734.1

2. Galactitol-1-phosphate dehydrogenase, EC 1.1.1.251
   Galactitol 1-phosphate + NAD+ ⇌ H+ + NADH + D-Tagatose 6-phosphate  (cytosol)
   Genes: (WP_000844200.1 or ECMP0209802_RS11920) or (ECMP0209802_RS11920 or WP_000844200.1)

3. galactonate dehydratase, EC 4.2.1.6
   D-Galactonate → 2-Dehydro-3-deoxy-D-galactonate + H2O  (cytosol)
   Genes: ECMP0209802_RS03980 or ECMP0209802_RS03980

4. 2-dehydro-3-deoxygalactonokinase, EC 2.7.1.58
   2-Dehydro-3-deoxy-D-galactonate + ATP → 2-Dehydro-3-deoxy-D-galactonate 6-phosphate + ADP + H+  (cytosol)
   Genes: WP_000127091.1 or ECMP0209802_RS03975

5. 2-dehydro-3-deoxy-6-phosphogalactonate aldolase, EC 4.1.2.21
   2-Dehydro-3-deoxy-D-galactonate 6-phosphate ⇌ Glyceraldehyde 3-phosphate + Pyruvate  (cytosol)
   Genes: ECMP0209802_RS07185

6. Tagatose-bisphosphate aldolase, EC 4.1.2.40
   D-Tagatose 1,6-biphosphate ⇌ Dihydroxyacetone phosphate + Glyceraldehyde 3-phosphate  (cytosol)
   Genes: ECMP0209802_RS06775

7. galactitol-1-phosphate:NAD+ oxidoreductase
   Galactitol 1-phosphate + NAD+ ⇌ L-Tagatose 6-phosphate + NADH  (cytosol)
   Genes: ECMP0209802_RS11920 or WP_000844200.1

8. 3-Ketolactose galactohydrolase
   3-Ketolactose + H2O ⇌ 3-Keto-beta-D-galactose + beta D-glucose  (cytosol)
   Genes: WP_001402058.1 or ECMP0209802_RS21245

9. b-galactosidase, EC 3.2.1.23
   H2O + Lactose → D-Galactose + D-glucose  (cytosol)
   Genes: (ECMP0209802_RS21245 or WP_001402058.1) or (ECMP0209802_RS21245 or WP_001402058.1)

10. D-Galactose:NAD+ 1-oxidoreductase
   D-Galactose + H+ + NADH ⇌ galactitol + NAD+  (cytosol)
   Genes: WP_001058807.1

11. D-Galactose:NADP+ 1-Oxidoreductase, EC 1.1.1.21
   D-Galactose + H+ + NADPH ⇌ galactitol + NADP+  (cytosol)
   Genes: WP_001058807.1

12. Galactokinase, EC 2.7.1.6
   ATP + D-Galactose → ADP + D-galactopyranose 1-phosphate + H+  (cytosol)
   Genes: ECMP0209802_RS19440 or WP_000053437.1

13. Galactose-1-Phosphate Uridylyltransferase, EC 2.7.7.10, 2.7.7.64
   D-galactopyranose 1-phosphate + H+ + UTP ⇌ Diphosphate + UDP-D-galactose(2-)  (cytosol)
   Genes: ECMP0209802_RS19435 or WP_000191508.1

14. UDPglucose 4-Epimerase, EC 5.1.3.2
   UDPglucose ⇌ UDP-D-galactose(2-)  (cytosol)
   Genes: ECMP0209802_RS19430 or WP_001265443.1 or WP_001567696.1

15. UDPglucose-Hexose-1-Phosphate Uridylyltransferase, EC 2.7.7.12
   D-galactopyranose 1-phosphate + UDPglucose ⇌ D-Glucose 1-phosphate + UDP-D-galactose(2-)  (cytosol)

16. UTP-Glucose-1-Phosphate Uridylyltransferase, EC 2.7.7.9
   D-Glucose 1-phosphate + H+ + UTP ⇌ Diphosphate + UDPglucose  (cytosol)
   Genes: ECMP0209802_RS16515 or ECMP0209802_RS12210 or WP_000718995.1

17. 1,4-Lactone hydroxyacylhydrolase
   1,4-Lactone + H2O ⇌ 4-Hydroxyacid + H+  (cytosol)
   Genes: WP_000635545.1

Subsystem: Galactose metabolism